Arginine and proline metabolism in Bacillus subtilis subsp. subtilis str. 168
Subsystem of NfL1_transposed_filled_constrained (YahyaFarooqi/AntiGEM), a genome-scale metabolic model of Bacillus subtilis subsp. subtilis str. 168. It holds 10 reactions and 15 genes.
The model file names no subsystems; reactions are grouped by the subsystem or pathway that their identifiers have in BiGG, VMH, KEGG or MetaCyc, so a group may be only a fragment of its pathway.

1. Acetylglutamate kinase (ACGK), EC 2.7.2.8
   N-Acetyl-L-glutamate + ATP → N-Acetyl-L-glutamyl 5-phosphate + ADP  (cytosol)
   Genes: argB
   Rhea 14632, 14631; KEGG R02649; MetaNetX MNXR95256

2. N-acetyl-g-glutamyl-phosphate reductase (AGPR), EC 1.2.1.38
   N-Acetyl-L-glutamyl 5-phosphate + H+ + Nicotinamide adenine dinucleotide phosphate - reduced → N-Acetyl-L-glutamate 5-semialdehyde + Nicotinamide adenine dinucleotide phosphate + Phosphate  (cytosol)
   Genes: argC
   Rhea 21590, 21591; KEGG R03443; MetaNetX MNXR95530

3. Acetylornithine transaminase (ACOTA), EC 2.6.1.11
   N-Acetyl-L-glutamate 5-semialdehyde + L-Glutamate → N2-Acetyl-L-ornithine + 2-Oxoglutarate  (cytosol)
   Genes: argD
   Rhea 18051, 18050; KEGG R02283; MetaNetX MNXR95388

4. Argininosuccinate synthase (ARGSS), EC 6.3.4.5
   L-Aspartate + ATP + L-Citrulline → AMP + N(omega)-(L-Arginino)succinate + H+ + Diphosphate  (cytosol)
   Genes: argG
   Rhea 10933, 10935; KEGG R01954; MetaNetX MNXR138060

5. Argininosuccinate lyase (ARGSL), EC 4.3.2.1
   N(omega)-(L-Arginino)succinate → L-Arginine + Fumarate  (cytosol)
   Genes: argH
   Rhea 24021, 24020; KEGG R01086; MetaNetX MNXR138059

6. Carbamoyl-phosphate synthase (glutamine-hydrolysing) (CBPS), EC 6.3.5.5
   2 ATP + L-Glutamine + H2O + Bicarbonate → 2 ADP + Carbamoyl phosphate + L-Glutamate + 2 H+ + Phosphate  (cytosol)
   Genes: (carA and carB) or (pyrAA and pyrAB)
   Rhea 18635, 18633; KEGG R00575; MetaNetX MNXR96485

7. Glutamate 5-kinase (GLU5K), EC 2.7.2.11
   ATP + L-Glutamate → ADP + L-Glutamate 5-phosphate  (cytosol)
   Genes: proB or proJ
   Rhea 14878, 14880; KEGG R00239; MetaNetX MNXR100277

8. Glutamate-5-semialdehyde dehydrogenase (G5SD), EC 1.2.1.41
   L-Glutamate 5-phosphate + H+ + Nicotinamide adenine dinucleotide phosphate - reduced → L-Glutamate 5-semialdehyde + Nicotinamide adenine dinucleotide phosphate + Phosphate  (cytosol)
   Genes: proA
   Rhea 19541, 19543; KEGG R03313; MetaNetX MNXR99896

9. L-glutamate 5-semialdehyde dehydratase (spontaneous) (G5SADs)
   L-Glutamate 5-semialdehyde → 1-Pyrroline-5-carboxylate + H2O + H+  (cytosol)
   Rhea 28237, 28234; KEGG R03314; MetaNetX MNXR99897

10. Pyrroline-5-carboxylate reductase (P5CR), EC 1.5.1.2
   1-Pyrroline-5-carboxylate + 2 H+ + Nicotinamide adenine dinucleotide phosphate - reduced → Nicotinamide adenine dinucleotide phosphate + L-Proline  (cytosol)
   Genes: proCC or proH or proI
   Rhea 14111, 14112; KEGG R01251; MetaNetX MNXR102302